A KEGG organism pathway
Organism: Trichlorobacter lovleyi (Prokaryotes > Bacteria > Thermodesulfobacteriota > Trichlorobacter)
Projected from a reference pathway through KEGG orthologs, so not all of it need apply to this organism.

Reaction sequence 1
(1) Pyruvate => (S)-2-Acetolactate. (S)-2-Acetolactate + CO2 <=> 2 Pyruvate (R00226, EC 2.2.1.6). Catalysed by acetolactate synthase I/II/III large subunit: Glov_0786, Glov_1114, Glov_2503; acetolactate synthase I/III small subunit: Glov_2502.
(2) (S)-2-Acetolactate <=> 3-Hydroxy-3-methyl-2-oxobutanoic acid (R05071, EC 1.1.1.86). Catalysed by ketol-acid reductoisomerase: Glov_2501.
(3) 3-Hydroxy-3-methyl-2-oxobutanoic acid => (R)-2,3-Dihydroxy-3-methylbutanoate. (R)-2,3-Dihydroxy-3-methylbutanoate + NADP+ <=> 3-Hydroxy-3-methyl-2-oxobutanoic acid + NADPH + H+ (R04440, EC 1.1.1.86). Catalysed by ketol-acid reductoisomerase: Glov_2501.
- Alternative to steps 2-3: (S)-2-Acetolactate => (R)-2,3-Dihydroxy-3-methylbutanoate. (R)-2,3-Dihydroxy-3-methylbutanoate + NADP+ <=> (S)-2-Acetolactate + NADPH + H+ (R04439, EC 1.1.1.86). Catalysed by ketol-acid reductoisomerase: Glov_2501.
(4) (R)-2,3-Dihydroxy-3-methylbutanoate => 3-Methyl-2-oxobutanoic acid. (R)-2,3-Dihydroxy-3-methylbutanoate <=> 3-Methyl-2-oxobutanoic acid + H2O (R04441, EC 4.2.1.9). Catalysed by dihydroxy-acid dehydratase: Glov_2505.
(5) 3-Methyl-2-oxobutanoic acid <=> L-Valine. L-Valine + 2-Oxoglutarate <=> 3-Methyl-2-oxobutanoic acid + L-Glutamate (R01214, EC 2.6.1.42). Catalysed by branched-chain amino acid aminotransferase: Glov_2638.
(6) New starting compound: 2-Oxobutanoate => (S)-2-Aceto-2-hydroxybutanoate. Pyruvate + 2-Oxobutanoate <=> (S)-2-Aceto-2-hydroxybutanoate + CO2 (R08648, EC 2.2.1.6). Catalysed by acetolactate synthase I/II/III large subunit: Glov_0786, Glov_1114, Glov_2503; acetolactate synthase I/III small subunit: Glov_2502.
(7) (S)-2-Aceto-2-hydroxybutanoate <=> (R)-3-Hydroxy-3-methyl-2-oxopentanoate (R05069, EC 1.1.1.86). Catalysed by ketol-acid reductoisomerase: Glov_2501.
(8) (R)-3-Hydroxy-3-methyl-2-oxopentanoate => (R)-2,3-Dihydroxy-3-methylpentanoate. (R)-2,3-Dihydroxy-3-methylpentanoate + NADP+ <=> (R)-3-Hydroxy-3-methyl-2-oxopentanoate + NADPH + H+ (R05068, EC 1.1.1.86). Catalysed by ketol-acid reductoisomerase: Glov_2501.
(9) (R)-2,3-Dihydroxy-3-methylpentanoate => (S)-3-Methyl-2-oxopentanoic acid. (R)-2,3-Dihydroxy-3-methylpentanoate <=> (S)-3-Methyl-2-oxopentanoic acid + H2O (R05070, EC 4.2.1.9). Catalysed by dihydroxy-acid dehydratase: Glov_2505.
(10) (S)-3-Methyl-2-oxopentanoic acid <=> L-Isoleucine. L-Isoleucine + 2-Oxoglutarate <=> (S)-3-Methyl-2-oxopentanoic acid + L-Glutamate (R02199, EC 2.6.1.42). Catalysed by branched-chain amino acid aminotransferase: Glov_2638.

Reaction sequence 2
(1) Oxaloacetate + Acetyl-CoA => Citrate. Citrate + CoA <=> Acetyl-CoA + H2O + Oxaloacetate (R00351, EC 2.3.3.1). Catalysed by citrate synthase: Glov_1113, Glov_1379.
(2) Citrate => Isocitrate. Citrate <=> cis-Aconitate + H2O (R01325, EC 4.2.1.3). Catalysed by aconitate hydratase: Glov_1612; aconitate hydratase 2 / 2-methylisocitrate dehydratase: Glov_1887. Then: Isocitrate <=> cis-Aconitate + H2O (R01900, EC 4.2.1.3). Catalysed by aconitate hydratase: Glov_1612; aconitate hydratase 2 / 2-methylisocitrate dehydratase: Glov_1887. Alternatively: Citrate <=> Isocitrate (R01324, EC 4.2.1.3). Catalysed by aconitate hydratase: Glov_1612; aconitate hydratase 2 / 2-methylisocitrate dehydratase: Glov_1887.
(3) Isocitrate => 2-Oxoglutarate. Isocitrate + NADP+ <=> Oxalosuccinate + NADPH + H+ (R01899, EC 1.1.1.42). Catalysed by isocitrate dehydrogenase: Glov_1624. Then: Oxalosuccinate <=> 2-Oxoglutarate + CO2 (R00268, EC 1.1.1.42). Catalysed by isocitrate dehydrogenase: Glov_1624. Alternatively: Isocitrate + NADP+ <=> 2-Oxoglutarate + CO2 + NADPH + H+ (R00267, EC 1.1.1.42). Catalysed by isocitrate dehydrogenase: Glov_1624.

Reaction sequence 3
(1) L-Glutamate => N-Acetyl-L-glutamate. Acetyl-CoA + L-Glutamate <=> CoA + N-Acetyl-L-glutamate (R00259, EC 2.3.1.1). Catalysed by amino-acid N-acetyltransferase: Glov_2946; glutamate N-acetyltransferase / amino-acid N-acetyltransferase: Glov_2489.
(2) N-Acetyl-L-glutamate => N-Acetyl-L-glutamate 5-phosphate. ATP + N-Acetyl-L-glutamate <=> ADP + N-Acetyl-L-glutamate 5-phosphate (R02649, EC 2.7.2.8). Catalysed by acetylglutamate kinase: Glov_3152.
(3) N-Acetyl-L-glutamate 5-phosphate => N-Acetyl-L-glutamate 5-semialdehyde. N-Acetyl-L-glutamate 5-semialdehyde + Orthophosphate + NADP+ <=> N-Acetyl-L-glutamate 5-phosphate + NADPH + H+ (R03443, EC 1.2.1.38). Catalysed by N-acetyl-gamma-glutamyl-phosphate reductase: Glov_3188.
(4) N-Acetyl-L-glutamate 5-semialdehyde => N-Acetylornithine. N-Acetylornithine + 2-Oxoglutarate <=> N-Acetyl-L-glutamate 5-semialdehyde + L-Glutamate (R02283, EC 2.6.1.11). Catalysed by acetylornithine/N-succinyldiaminopimelate aminotransferase: Glov_0065, Glov_3150.
(5) N-Acetylornithine => L-Ornithine. N-Acetylornithine + L-Glutamate <=> L-Ornithine + N-Acetyl-L-glutamate (R02282, EC 2.3.1.35). Catalysed by glutamate N-acetyltransferase / amino-acid N-acetyltransferase: Glov_2489.

Reaction sequence 4
(1) 3-Methyl-2-oxobutanoic acid + Acetyl-CoA => alpha-Isopropylmalate. alpha-Isopropylmalate + CoA <=> Acetyl-CoA + 3-Methyl-2-oxobutanoic acid + H2O (R01213, EC 2.3.3.13). Catalysed by 2-isopropylmalate synthase: Glov_2038, Glov_3325.
(2) alpha-Isopropylmalate => (2R,3S)-3-Isopropylmalate. alpha-Isopropylmalate <=> 2-Isopropylmaleate + H2O (R03968, EC 4.2.1.33). Catalysed by 3-isopropylmalate/(R)-2-methylmalate dehydratase large subunit: Glov_3165; 3-isopropylmalate/(R)-2-methylmalate dehydratase small subunit: Glov_3166. Then: (2R,3S)-3-Isopropylmalate <=> 2-Isopropylmaleate + H2O (R04001, EC 4.2.1.33). Catalysed by 3-isopropylmalate/(R)-2-methylmalate dehydratase large subunit: Glov_3165; 3-isopropylmalate/(R)-2-methylmalate dehydratase small subunit: Glov_3166.
(3) (2R,3S)-3-Isopropylmalate => 4-Methyl-2-oxopentanoate. (2R,3S)-3-Isopropylmalate + NAD+ <=> (2S)-2-Isopropyl-3-oxosuccinate + NADH + H+ (R04426, EC 1.1.1.85). Catalysed by 3-isopropylmalate dehydrogenase: Glov_0348. Then: 4-Methyl-2-oxopentanoate + CO2 <=> (2S)-2-Isopropyl-3-oxosuccinate (R01652). Non-enzymatic.

Reaction sequence 5 (genes listed for only part of it)
(1) Pyruvate + Thiamin diphosphate => 2-(alpha-Hydroxyethyl)thiamine diphosphate. Pyruvate + Thiamin diphosphate <=> 2-(alpha-Hydroxyethyl)thiamine diphosphate + CO2 (R00014, EC 2.2.1.6). Catalysed by acetolactate synthase I/II/III large subunit: Glov_0786, Glov_1114, Glov_2503; acetolactate synthase I/III small subunit: Glov_2502.
(2) 2-(alpha-Hydroxyethyl)thiamine diphosphate + Enzyme N6-(lipoyl)lysine => [Dihydrolipoyllysine-residue acetyltransferase] S-acetyldihydrolipoyllysine + Thiamin diphosphate. Reaction R03270. No gene is listed for this step.
(3) [Dihydrolipoyllysine-residue acetyltransferase] S-acetyldihydrolipoyllysine => Acetyl-CoA + Enzyme N6-(dihydrolipoyl)lysine. Reaction R02569. No gene is listed for this step.
- Alternative to steps 1-3: Pyruvate => Acetyl-CoA. Pyruvate + CoA + NAD+ <=> Acetyl-CoA + CO2 + NADH + H+ (R00209, EC 1.2.1.104). Catalysed by dihydrolipoyl dehydrogenase: Glov_1611. Alternatively: 2 Reduced ferredoxin + Acetyl-CoA + CO2 + 2 H+ <=> 2 Oxidized ferredoxin + Pyruvate + CoA (R01196, EC 1.2.7.1, 1.2.7.11). Catalysed by 2-oxoglutarate/2-oxoacid ferredoxin oxidoreductase subunit alpha: Glov_1076, Glov_1627, Glov_2309, Glov_3720; 2-oxoglutarate/2-oxoacid ferredoxin oxidoreductase subunit beta: Glov_1075, Glov_1628, Glov_2308, Glov_3719; pyruvate-ferredoxin/flavodoxin oxidoreductase: Glov_0368. Alternatively: Pyruvate + CoA + Oxidized flavodoxin <=> Acetyl-CoA + CO2 + Reduced flavodoxin (R10866, EC 1.2.8.1). Catalysed by pyruvate-ferredoxin/flavodoxin oxidoreductase: Glov_0368.
(4) Enzyme N6-(dihydrolipoyl)lysine => Enzyme N6-(lipoyl)lysine. Enzyme N6-(dihydrolipoyl)lysine + NAD+ <=> Enzyme N6-(lipoyl)lysine + NADH + H+ (R07618, EC 1.8.1.4). Catalysed by dihydrolipoyl dehydrogenase: Glov_1611.

Reaction sequence 6 (genes listed for only part of it)
(1) Pyruvate => (R)-2-Methylmalate. Reaction R07399. No gene is listed for this step.
(2) (R)-2-Methylmalate => 2-Methylmaleate. (R)-2-Methylmalate <=> 2-Methylmaleate + H2O (R03896, EC 4.2.1.35). Catalysed by 3-isopropylmalate/(R)-2-methylmalate dehydratase large subunit: Glov_3165; 3-isopropylmalate/(R)-2-methylmalate dehydratase small subunit: Glov_3166.
(3) 2-Methylmaleate => D-erythro-3-Methylmalate. 2-Methylmaleate + H2O <=> D-erythro-3-Methylmalate (R03898, EC 4.2.1.35). Catalysed by 3-isopropylmalate/(R)-2-methylmalate dehydratase large subunit: Glov_3165; 3-isopropylmalate/(R)-2-methylmalate dehydratase small subunit: Glov_3166.
(4) D-erythro-3-Methylmalate => 2-Oxobutanoate. 2-Oxobutanoate + CO2 + NADH + H+ <=> D-erythro-3-Methylmalate + NAD+ (R00994, EC 1.1.1.85). Catalysed by 3-isopropylmalate dehydrogenase: Glov_0348.

Further reactions
- L-Aspartate => 4-Phospho-L-aspartate. ATP + L-Aspartate <=> ADP + 4-Phospho-L-aspartate (R00480, EC 2.7.2.4). Catalysed by aspartate kinase: Glov_0574, Glov_2531.
- 4-Phospho-L-aspartate => L-Aspartate 4-semialdehyde. L-Aspartate 4-semialdehyde + Orthophosphate + NADP+ <=> 4-Phospho-L-aspartate + NADPH + H+ (R02291, EC 1.2.1.11). Catalysed by aspartate-semialdehyde dehydrogenase: Glov_0347.
- 2-Oxoglutarate <=> L-Glutamate. L-Alanine + 2-Oxoglutarate <=> Pyruvate + L-Glutamate (R00258, EC 2.6.1.2). Catalysed by alanine-synthesizing transaminase: Glov_3249.
- Links 2-Oxoglutarate + L-Phenylalanine and L-Glutamate + Phenylpyruvate. L-Phenylalanine + 2-Oxoglutarate <=> Phenylpyruvate + L-Glutamate (R00694, EC 2.6.1.1). Catalysed by aspartate aminotransferase: Glov_1768; aspartate aminotransferase: Glov_2600.
- Links 2-Oxoglutarate + L-Tyrosine and L-Glutamate + 3-(4-Hydroxyphenyl)pyruvate. L-Tyrosine + 2-Oxoglutarate <=> 3-(4-Hydroxyphenyl)pyruvate + L-Glutamate (R00734, EC 2.6.1.1). Catalysed by aspartate aminotransferase: Glov_1768; aspartate aminotransferase: Glov_2600.
- 2-Oxoglutarate => Succinyl-CoA. 2 Reduced ferredoxin + Succinyl-CoA + CO2 + 2 H+ <=> 2 Oxidized ferredoxin + 2-Oxoglutarate + CoA (R01197, EC 1.2.7.11, 1.2.7.3). Catalysed by 2-oxoglutarate/2-oxoacid ferredoxin oxidoreductase subunit alpha: Glov_1076, Glov_1627, Glov_2309, Glov_3720; 2-oxoglutarate/2-oxoacid ferredoxin oxidoreductase subunit beta: Glov_1075, Glov_1628, Glov_2308, Glov_3719; 2-oxoglutarate ferredoxin oxidoreductase subunit delta: Glov_1626, Glov_2310; 2-oxoglutarate ferredoxin oxidoreductase subunit gamma: Glov_1629, Glov_2307.
- 2-Oxoglutarate => Succinyl-CoA. 2-Oxoglutarate + CoA + NAD+ <=> Succinyl-CoA + CO2 + NADH + H+ (R08549, EC 1.2.1.105). Catalysed by 2-oxoglutarate dehydrogenase E1 component: Glov_1635; dihydrolipoyl dehydrogenase: Glov_1611; 2-oxoglutarate dehydrogenase E2 component (dihydrolipoamide succinyltransferase): Glov_1610.
- 2-Oxoadipate => Glutaryl-CoA. 2-Oxoadipate + CoA + NAD+ <=> Glutaryl-CoA + CO2 + NADH + H+ (R01933, EC 1.2.1.-). Catalysed by dihydrolipoyl dehydrogenase: Glov_1611; 2-oxoglutarate dehydrogenase E2 component (dihydrolipoamide succinyltransferase): Glov_1610.
- (S)-2-Acetolactate => (R)-Acetoin. (S)-2-Acetolactate <=> (R)-Acetoin + CO2 (R02948, EC 4.1.1.5). Catalysed by acetolactate decarboxylase: Glov_0718.
- 3-Methyl-2-oxobutanoic acid => 2-Methylpropanoyl-CoA. 3-Methyl-2-oxobutanoic acid + CoA + NAD+ <=> 2-Methylpropanoyl-CoA + CO2 + NADH + H+ (R01210, EC 1.2.1.25). Catalysed by dihydrolipoyl dehydrogenase: Glov_1611.
- 2-Oxobutanoate <=> (S)-2-Aminobutanoate. (S)-2-Aminobutanoate + 2-Oxoglutarate <=> 2-Oxobutanoate + L-Glutamate (R10991, EC 2.6.1.42). Catalysed by branched-chain amino acid aminotransferase: Glov_2638.
- (S)-3-Methyl-2-oxopentanoic acid => (S)-2-Methylbutanoyl-CoA. (S)-3-Methyl-2-oxopentanoic acid + CoA + NAD+ <=> (S)-2-Methylbutanoyl-CoA + CO2 + NADH + H+ (R03171, EC 1.2.1.25). Catalysed by dihydrolipoyl dehydrogenase: Glov_1611.
- Oxaloacetate <=> L-Aspartate. L-Aspartate + 2-Oxoglutarate <=> Oxaloacetate + L-Glutamate (R00355, EC 2.6.1.1). Catalysed by aspartate aminotransferase: Glov_1768; aspartate aminotransferase: Glov_2600.
- alpha-Isopropylmalate => (2R,3S)-3-Isopropylmalate. (2R,3S)-3-Isopropylmalate <=> alpha-Isopropylmalate (R10170, EC 4.2.1.33). Catalysed by 3-isopropylmalate/(R)-2-methylmalate dehydratase large subunit: Glov_3165; 3-isopropylmalate/(R)-2-methylmalate dehydratase small subunit: Glov_3166.
- (2R,3S)-3-Isopropylmalate => 4-Methyl-2-oxopentanoate. (2R,3S)-3-Isopropylmalate + NAD+ <=> 4-Methyl-2-oxopentanoate + CO2 + NADH + H+ (R10052, EC 1.1.1.85). Catalysed by 3-isopropylmalate dehydrogenase: Glov_0348.
- 4-Methyl-2-oxopentanoate <=> L-Leucine. L-Leucine + 2-Oxoglutarate <=> 4-Methyl-2-oxopentanoate + L-Glutamate (R01090, EC 2.6.1.42). Catalysed by branched-chain amino acid aminotransferase: Glov_2638.
- 4-Methyl-2-oxopentanoate => 3-Methylbutanoyl-CoA. 4-Methyl-2-oxopentanoate + CoA + NAD+ <=> 3-Methylbutanoyl-CoA + CO2 + NADH + H+ (R01651, EC 1.2.1.25). Catalysed by dihydrolipoyl dehydrogenase: Glov_1611.
- 2-(2'-Methylthio)ethylmalic acid <=> 3-(2'-Methylthio)ethylmalic acid (R08620, EC 4.2.1.170). Catalysed by 3-isopropylmalate/(R)-2-methylmalate dehydratase large subunit: Glov_3165.
- Links 2-Oxo-5-methylthiopentanoic acid and Homomethionine. 2-Oxo-5-methylthiopentanoic acid + L-Amino acid <=> Homomethionine + 2-Oxo acid (R08622, EC 2.6.1.-). Catalysed by branched-chain amino acid aminotransferase: Glov_2638.
- 2-(3'-Methylthio)propylmalic acid <=> 3-(3'-Methylthio)propylmalic acid (R08624, EC 4.2.1.170). Catalysed by 3-isopropylmalate/(R)-2-methylmalate dehydratase large subunit: Glov_3165.
- Links 2-Oxo-6-methylthiohexanoic acid and Dihomomethionine. 2-Oxo-6-methylthiohexanoic acid + L-Amino acid <=> Dihomomethionine + 2-Oxo acid (R08626, EC 2.6.1.-). Catalysed by branched-chain amino acid aminotransferase: Glov_2638.
- 2-(4'-Methylthio)butylmalic acid <=> 3-(4'-Methylthio)butylmalic acid (R08628, EC 4.2.1.170). Catalysed by 3-isopropylmalate/(R)-2-methylmalate dehydratase large subunit: Glov_3165.
- 2-(5'-Methylthio)pentylmalic acid <=> 3-(5'-Methylthio)pentylmalic acid (R08634, EC 4.2.1.170). Catalysed by 3-isopropylmalate/(R)-2-methylmalate dehydratase large subunit: Glov_3165.
- 2-(6'-Methylthio)hexylmalic acid <=> 3-(6'-Methylthio)hexylmalic acid (R08641, EC 4.2.1.170). Catalysed by 3-isopropylmalate/(R)-2-methylmalate dehydratase large subunit: Glov_3165.
- 2-(7'-Methylthio)heptylmalic acid <=> 3-(7'-Methylthio)heptylmalic acid (R08645, EC 4.2.1.170). Catalysed by 3-isopropylmalate/(R)-2-methylmalate dehydratase large subunit: Glov_3165.

Name of this pathway: 2-Oxocarboxylic acid metabolism - Trichlorobacter lovleyi
KEGG pathway glo01210
Class: Pathway map

2-Oxocarboxylic acids, also called 2-oxo acids and alpha-keto acids, are the most elementary set of metabolites that includes pyruvate (2-oxopropanoate), 2-oxobutanoate, oxaloacetate (2-oxosuccinate) and 2-oxoglutarate. This diagram illustrates the architecture of chain extension and modification reaction modules for 2-oxocarboxylic acids. The chain extension module RM001 is a tricarboxylic pathway where acetyl-CoA derived carbon is used to extend the chain length by one. The chain modification modules RM002 (including RM032) and RM033, together with a reductive amination step (RC00006 or RC00036), generate basic and branched-chain amino acids, respectively. The modification module RM030 is used in the biosynthesis of glucosinolates, a class of plant secondary metabolites, for conversion to oxime followed by addition of thio-glucose moiety. Furthermore, the chain extension from 2-oxoadipate to 2-oxosuberate is followed by coenzyme B biosynthesis in methonogenic archaea.

Modules complete in this genome
- Valine/isoleucine biosynthesis, pyruvate => valine / 2-oxobutanoate => isoleucine (M00019)
- Ornithine biosynthesis, glutamate => ornithine (M00028)
- Citrate cycle, first carbon oxidation, oxaloacetate => 2-oxoglutarate (M00010)
- Citrate cycle, second carbon oxidation, 2-oxoglutarate => oxaloacetate (M00011)
- Leucine biosynthesis, 2-oxoisovalerate => 2-oxoisocaproate (M00432)
- Pyruvate oxidation, pyruvate => acetyl-CoA (M00307)

Related pathways
- Citrate cycle (TCA cycle); Arginine biosynthesis; Alanine, aspartate and glutamate metabolism; Glycine, serine and threonine metabolism; Cysteine and methionine metabolism; Valine, leucine and isoleucine biosynthesis; Lysine biosynthesis; Lysine degradation; Pyruvate metabolism; Propanoate metabolism; Methane metabolism
